De Novo Triacylglycerol Biosynthesis TG(20:2(11Z,14Z)/20:3(8Z,11Z,14Z)/24:0) (SMP0076511, PW077527)

Organism: Bos taurus
Category: Metabolic

Summary
A triglyceride (TG, triacylglycerol, TAG, or triacylglyceride) is an ester derived from glycerol and three fatty acids. Triglycerides are the main constituents of body fat in humans and other animals, as well as vegetable fat. They are also present in the blood to enable the bidirectional transference of adipose fat and blood glucose from the liver, and are a major component of human skin oils (Wikipedia). De novo biosynthesis of triglycerides is also known as the phosphatidic acid pathway, and it is mainly associated with the liver and adipose tissue. All membrane-localized enzymes are coloured dark green in the image. First, dihydroxyacetone phosphate (or glycerone phosphate) from glycolysis is used by the cytosolic enzyme glycerol-3-phosphate dehydrogenase [NAD(+)] to synthesize sn-glycerol 3-phosphate. Second, the mitochondrial outer membrane enzyme glycerol-3-phosphate acyltransferase esterifies an acyl-group to the sn-1 position of sn-glycerol 3-phosphate to form 1-acyl-sn-glycerol 3-phosphate (lysophosphatidic acid or LPA). The next three steps are localized to the endoplasmic reticulum membrane. The enzyme 1-acyl-sn-glycerol-3-phosphate acyltransferase converts LPA into phosphatidic acid (1,2-diacyl-sn-glycerol 3-phosphate) by esterifying an acyl-group to the sn-2 position of the glycerol backbone. Next, magnesium-dependent phosphatidate phosphatase catalyzes the conversion of phosphatidic acid into diacylglycerol. Last, the enzyme diacylglycerol O-acyltransferase synthesizes triacylglycerol from diacylglycerol and a fatty acyl-CoA.

Proteins
Glycerol-3-phosphate dehydrogenase [NAD(+)], cytoplasmic (GPD1, Q5EA88); Dihydroxyacetone phosphate acyltransferase (GNPAT, A4IF87); Lipin 1 (LPIN1, E1BPE8); Diacylglycerol O-acyltransferase 1 (DGAT1, Q8MK44); 1-acyl-sn-glycerol-3-phosphate acyltransferase alpha (AGPAT1, Q95JH2)

Metabolites
Coenzyme A; DG(20:2(11Z,14Z)/20:3(8Z,11Z,14Z)/0:0); Dihomo-gamma-Linolenoyl-CoA; Dihydroxyacetone phosphate; Eicosadienoyl-CoA; Glycerol 3-phosphate; Hydrogen Ion; LPA(20:2(11Z,14Z)/0:0); NAD; NADH; PA(20:2(11Z,14Z)/20:3(8Z,11Z,14Z)); Phosphate; TG(20:2(11Z,14Z)/20:3(8Z,11Z,14Z)/24:0); Tetracosanoyl-CoA; Water

Reactions
1. NADH + Dihydroxyacetone phosphate + Hydrogen Ion => NAD + Glycerol 3-phosphate; enzyme: Glycerol-3-phosphate dehydrogenase [NAD(+)], cytoplasmic (GPD1)
2. Eicosadienoyl-CoA + Glycerol 3-phosphate => Coenzyme A + LPA(20:2(11Z,14Z)/0:0); enzyme: Dihydroxyacetone phosphate acyltransferase (GNPAT)
3. Transport: LPA(20:2(11Z,14Z)/0:0) [Mitochondrial Outer Membrane] => LPA(20:2(11Z,14Z)/0:0) [Endoplasmic Reticulum Membrane]
4. Dihomo-gamma-Linolenoyl-CoA + LPA(20:2(11Z,14Z)/0:0) => Coenzyme A + PA(20:2(11Z,14Z)/20:3(8Z,11Z,14Z)); enzyme: 1-acyl-sn-glycerol-3-phosphate acyltransferase alpha (AGPAT1)
5. Water + PA(20:2(11Z,14Z)/20:3(8Z,11Z,14Z)) => DG(20:2(11Z,14Z)/20:3(8Z,11Z,14Z)/0:0) + Phosphate; enzyme: Lipin 1 (LPIN1)
6. Tetracosanoyl-CoA + DG(20:2(11Z,14Z)/20:3(8Z,11Z,14Z)/0:0) => Coenzyme A + TG(20:2(11Z,14Z)/20:3(8Z,11Z,14Z)/24:0); enzyme: Diacylglycerol O-acyltransferase 1 (DGAT1)

Linked pathways
Glycolysis via Dihydroxyacetone phosphate